De Novo Triacylglycerol Biosynthesis TG(16:1(9Z)/20:1(11Z)/20:3(8Z,11Z,14Z)) (SMP0074414, PW075430)

Organism: Bos taurus
Category: Metabolic

Description
A triglyceride (TG, triacylglycerol, TAG, or triacylglyceride) is an ester derived from glycerol and three fatty acids. Triglycerides are the main constituents of body fat in humans and other animals, as well as vegetable fat. They are also present in the blood to enable the bidirectional transference of adipose fat and blood glucose from the liver, and are a major component of human skin oils (Wikipedia). De novo biosynthesis of triglycerides is also known as the phosphatidic acid pathway, and it is mainly associated with the liver and adipose tissue. All membrane-localized enzymes are coloured dark green in the image. First, dihydroxyacetone phosphate (or glycerone phosphate) from glycolysis is used by the cytosolic enzyme glycerol-3-phosphate dehydrogenase [NAD(+)] to synthesize sn-glycerol 3-phosphate. Second, the mitochondrial outer membrane enzyme glycerol-3-phosphate acyltransferase esterifies an acyl-group to the sn-1 position of sn-glycerol 3-phosphate to form 1-acyl-sn-glycerol 3-phosphate (lysophosphatidic acid or LPA). The next three steps are localized to the endoplasmic reticulum membrane. The enzyme 1-acyl-sn-glycerol-3-phosphate acyltransferase converts LPA into phosphatidic acid (1,2-diacyl-sn-glycerol 3-phosphate) by esterifying an acyl-group to the sn-2 position of the glycerol backbone. Next, magnesium-dependent phosphatidate phosphatase catalyzes the conversion of phosphatidic acid into diacylglycerol. Last, the enzyme diacylglycerol O-acyltransferase synthesizes triacylglycerol from diacylglycerol and a fatty acyl-CoA.

Proteins
Glycerol-3-phosphate dehydrogenase [NAD(+)], cytoplasmic (GPD1, Q5EA88); Dihydroxyacetone phosphate acyltransferase (GNPAT, A4IF87); Lipin 1 (LPIN1, E1BPE8); Diacylglycerol O-acyltransferase 1 (DGAT1, Q8MK44); 1-acyl-sn-glycerol-3-phosphate acyltransferase alpha (AGPAT1, Q95JH2)

Metabolites
Coenzyme A; DG(16:1(9Z)/20:1(11Z)/0:0); Dihomo-gamma-Linolenoyl-CoA; Dihydroxyacetone phosphate; Glycerol 3-phosphate; Gondoyl-CoA; Hydrogen Ion; LPA(16:1(9Z)/0:0); NAD; NADH; PA(16:1(9Z)/20:1(11Z)); Palmitoleyl-CoA; Phosphate; TG(16:1(9Z)/20:1(11Z)/20:3(8Z,11Z,14Z)); Water

Reactions and transport
1. NADH + Dihydroxyacetone phosphate + Hydrogen Ion => NAD + Glycerol 3-phosphate; catalysed by Glycerol-3-phosphate dehydrogenase [NAD(+)], cytoplasmic (GPD1)
2. Palmitoleyl-CoA + Glycerol 3-phosphate => Coenzyme A + LPA(16:1(9Z)/0:0); catalysed by Dihydroxyacetone phosphate acyltransferase (GNPAT)
3. Transport: LPA(16:1(9Z)/0:0) [Mitochondrial Outer Membrane] => LPA(16:1(9Z)/0:0) [Endoplasmic Reticulum Membrane]
4. Gondoyl-CoA + LPA(16:1(9Z)/0:0) => Coenzyme A + PA(16:1(9Z)/20:1(11Z)); catalysed by 1-acyl-sn-glycerol-3-phosphate acyltransferase alpha (AGPAT1)
5. PA(16:1(9Z)/20:1(11Z)) + Water => DG(16:1(9Z)/20:1(11Z)/0:0) + Phosphate; catalysed by Lipin 1 (LPIN1)
6. DG(16:1(9Z)/20:1(11Z)/0:0) + Dihomo-gamma-Linolenoyl-CoA => Coenzyme A + TG(16:1(9Z)/20:1(11Z)/20:3(8Z,11Z,14Z)); catalysed by Diacylglycerol O-acyltransferase 1 (DGAT1)

Linked pathways
Glycolysis via Dihydroxyacetone phosphate